filtered-Reactions.tbl (DriesClose/Validation-PaRMMoSaHN): fatty acid beta-oxidation II (peroxisome)
Organism: an organism or community that the file does not name
19 reactions and 1 gene.

1. Succinyl-CoA:acetyl-CoA C-acyltransferase (rxn00598_c0), EC 2.3.1.9, 2.3.1.16
   CoA + 3-Oxoadipyl-CoA → Acetyl-CoA + Succinyl-CoA  (cytosol)
   Genes: KDHFCO_04870

2. acetyl-CoA:propanoyl-CoA 2-C-acetyltransferase (rxn00676_c0), EC 2.3.1.9, 2.3.1.16
   Acetyl-CoA + Propionyl-CoA ⇌ CoA + 2-Methylacetoacetyl-CoA  (cytosol)
   Genes: KDHFCO_04870

3. butanoyl-CoA:acetyl-CoA C-butanoyltransferase (rxn00874_c0), EC 2.3.1.9, 2.3.1.16
   Acetyl-CoA + Butyryl-CoA ⇌ CoA + 3-Oxohexanoyl-CoA  (cytosol)
   Genes: KDHFCO_04870

4. Octanoyl-CoA:acetyl-CoA C-acyltransferase (rxn02680_c0), EC 2.3.1.9, 2.3.1.16
   Acetyl-CoA + Octanoyl-CoA ⇌ CoA + 3-Oxodecanoyl-CoA  (cytosol)
   Genes: KDHFCO_04870

5. myristoyl-CoA:acetylCoA C-myristoyltransferase (rxn02804_c0), EC 2.3.1.9, 2.3.1.16
   Acetyl-CoA + Myristoyl-CoA ⇌ CoA + 3-Oxopalmitoyl-CoA  (cytosol)
   Genes: KDHFCO_04870

6. Decanoyl-CoA:acetyl-CoA C-acyltransferase (rxn03243_c0), EC 2.3.1.9, 2.3.1.16
   Acetyl-CoA + Decanoyl-CoA ⇌ CoA + 3-Oxododecanoyl-CoA  (cytosol)
   Genes: KDHFCO_04870

7. Hexanoyl-CoA:acetyl-CoA C-acyltransferase (rxn03248_c0), EC 2.3.1.9, 2.3.1.16
   Acetyl-CoA + Hexanoyl-CoA ⇌ CoA + 3-Oxooctanoyl-CoA  (cytosol)
   Genes: KDHFCO_04870

8. rxn03796 (rxn03796_c0), EC 2.3.1.9, 2.3.1.16
   CoA + Benzoyl acetyl-CoA ⇌ H+ + Acetyl-CoA + Benzoyl-CoA  (cytosol)
   Genes: KDHFCO_04870

9. Acyl-CoA:acetyl-CoA C-acyltransferase (rxn05831_c0), EC 2.3.1.9, 2.3.1.16
   Acetyl-CoA + Acyl-CoA ⇌ CoA + 3-Oxoacyl-CoA  (cytosol)
   Genes: KDHFCO_04870

10. Lauroyl-CoA:acetyl-CoA C-acyltransferase (rxn06510_c0), EC 2.3.1.9, 2.3.1.16
   Acetyl-CoA + Lauroyl-CoA ⇌ CoA + 3-Oxotetradecanoyl-CoA  (cytosol)
   Genes: KDHFCO_04870

11. rxn07681 (rxn07681_c0), EC 2.3.1.9, 2.3.1.16
   Acetyl-CoA + OPC6-CoA ⇌ CoA + 3-Oxo-OPC8-CoA  (cytosol)
   Genes: KDHFCO_04870

12. rxn07685 (rxn07685_c0), EC 2.3.1.9, 2.3.1.16
   Acetyl-CoA + OPC4-CoA ⇌ CoA + 3-Oxo-OPC6-CoA  (cytosol)
   Genes: KDHFCO_04870

13. rxn07689 (rxn07689_c0), EC 2.3.1.9, 2.3.1.16
   Acetyl-CoA + (+)-7-Isojasmonic acid CoA ⇌ CoA + 3-Oxo-OPC4-CoA  (cytosol)
   Genes: KDHFCO_04870

14. rxn07727 (rxn07727_c0), EC 2.3.1.9, 2.3.1.16
   Acetyl-CoA + (4Z,7Z,10Z,13Z,16Z,19Z)-Docosahexaenoyl-CoA ⇌ CoA + (6Z,9Z,12Z,15Z,18Z,21Z)-3-Oxotetracosahexa-6,9,12,15,18,21-enoyl-CoA  (cytosol)
   Genes: KDHFCO_04870

15. rxn07743 (rxn07743_c0), EC 2.3.1.9, 2.3.1.16
   Acetyl-CoA + (4Z,7Z,10Z,13Z,16Z)-Docosapentaenoyl-CoA ⇌ CoA + (6Z,9Z,12Z,15Z,18Z)-3-Oxotetracosapenta-6,9,12,15,18-enoyl-CoA  (cytosol)
   Genes: KDHFCO_04870

16. 7-methyl-3-oxo-6-octenoyl-CoA:acetyl-CoA C-acyltransferase (rxn07880_c0), EC 2.3.1.9, 2.3.1.16
   CoA + 7-Methyl-3-oxo-6-octenoyl-CoA ⇌ Acetyl-CoA + 5-Methylhex-4-enoyl-CoA  (cytosol)
   Genes: KDHFCO_04870

17. 3-methylcrotonyl-CoA:acetyl-CoA C-acyltransferase (rxn07884_c0), EC 2.3.1.9, 2.3.1.16
   CoA + 5-Methyl-3-oxo-4-hexenoyl-CoA ⇌ H+ + Acetyl-CoA + Dimethylacryloyl-CoA  (cytosol)
   Genes: KDHFCO_04870

18. acetyl-CoA C-acyltransferase, putative / 3-ketoacyl-CoA thiolase, putative (rxn03288_c0), EC 2.3.1.9, 2.3.1.16
   CoA + 3alpha,7alpha-Dihydroxy-5beta-24-oxocholestanoyl-CoA → Propionyl-CoA + Chenodeoxyglycocholoyl-CoA  (cytosol)
   Genes: KDHFCO_04870

19. 3-ketoacyl-CoA thiolase (rxn08767_c0), EC 2.3.1.9, 2.3.1.16
   CoA + 3-Oxostearoyl-CoA → H+ + Acetyl-CoA + Palmitoyl-CoA  (cytosol)
   Genes: KDHFCO_04870